Cardiolipin Biosynthesis CL(i-13:0/i-16:0/a-25:0/i-13:0)[rac] (SMP0569582)

Organism: Bos taurus
Category: Metabolite Pathway / Metabolic
Propagated by homology from SMP0443964

Summary
Cardiolipin (CL) is an important component of the inner mitochondrial membrane where it constitutes about 20% of the total lipid composition. It is essential for the optimal function of numerous enzymes that are involved in mitochondrial energy metabolism (Wikipedia). Cardiolipin biosynthesis occurs mainly in the mitochondria, but there also exists an alternative synthesis route for CDP-diacylglycerol that takes place in the endoplasmic reticulum. This second route may supplement this pathway. All membrane-localized enzymes are coloured dark green in the image. First, dihydroxyacetone phosphate (or glycerone phosphate) from glycolysis is used by the cytosolic enzyme glycerol-3-phosphate dehydrogenase [NAD(+)] to synthesize sn-glycerol 3-phosphate. Second, the mitochondrial outer membrane enzyme glycerol-3-phosphate acyltransferase esterifies an acyl-group to the sn-1 position of sn-glycerol 3-phosphate to form 1-acyl-sn-glycerol 3-phosphate (lysophosphatidic acid or LPA). Third, the enzyme 1-acyl-sn-glycerol-3-phosphate acyltransferase converts LPA into phosphatidic acid (PA or 1,2-diacyl-sn-glycerol 3-phosphate) by esterifying an acyl-group to the sn-2 position of the glycerol backbone. PA is then transferred to the inner mitochondrial membrane to continue cardiolipin synthesis. Fourth, magnesium-dependent phosphatidate cytidylyltransferase catalyzes the conversion of PA into CDP-diacylglycerol. Fifth, CDP-diacylglycerol--glycerol-3-phosphate 3-phosphatidyltransferase synthesizes phosphatidylglycerophosphate (PGP). Sixth, phosphatidylglycerophosphatase and protein-tyrosine phosphatase dephosphorylates PGP to form phosphatidylglycerol (PG). Last, cardiolipin synthase catalyzes the synthesis of cardiolipin by transferring a phosphatidyl group from a second CDP-diacylglycerol to PG. It requires a divalent metal cation cofactor.

Proteins
Glycerol-3-phosphate dehydrogenase [NAD(+)], cytoplasmic (GPD1, Q5EA88); Glycerol-3-phosphate dehydrogenase [NAD(+)], cytoplasmic (GPD1, Q2HJE6); Phosphatidate cytidylyltransferase 2 (CDS2, A0JNC1); CDP-diacylglycerol--glycerol-3-phosphate 3-phosphatidyltransferase, mitochondrial (PGS1, Q2KJ28); Glycerol-3-phosphate acyltransferase; 1-Acyl-sn-glycerol-3-phosphate acyltransferase epsilon; Phosphatidylglycerophosphatase and protein-tyrosine phosphatase 1; Cardiolipin synthase

Genes in the diagram
GPAM, AGPAT4, PTPMT1, CRLS1

Metabolites
CDP-DG(a-25:0/i-13:0); CDP-DG(i-13:0/i-16:0); Coenzyme A; Cytidine monophosphate; Cytidine triphosphate; Dihydroxyacetone phosphate; Glycerol 3-phosphate; Hydrogen Ion; Isohexadecanoyl-CoA; Isotridecanoyl-CoA; LysoPA(i-13:0/0:0); NAD; NADH; PA(i-13:0/i-16:0); PG(16:0/16:0); PGP(i-13:0/i-16:0); Phosphate; Pyrophosphate; Water

Reactions among these elements
1. Dihydroxyacetone phosphate + NADH => Glycerol 3-phosphate + NAD; catalysed by Glycerol-3-phosphate dehydrogenase [NAD(+)], cytoplasmic (GPD1)
2. Isotridecanoyl-CoA + Glycerol 3-phosphate => Coenzyme A + LysoPA(i-13:0/0:0); catalysed by Glycerol-3-phosphate acyltransferase
3. LysoPA(i-13:0/0:0) + Isohexadecanoyl-CoA => PA(i-13:0/i-16:0) + Coenzyme A; catalysed by 1-Acyl-sn-glycerol-3-phosphate acyltransferase epsilon
4. Cytidine triphosphate + PA(i-13:0/i-16:0) => Pyrophosphate + CDP-DG(i-13:0/i-16:0); catalysed by Phosphatidate cytidylyltransferase 2
5. CDP-DG(i-13:0/i-16:0) + Glycerol 3-phosphate => PGP(i-13:0/i-16:0) + Cytidine monophosphate; catalysed by CDP-diacylglycerol--glycerol-3-phosphate 3-phosphatidyltransferase, mitochondrial

References
PMID 16305752, PMID 16276094, PMID 19393038